OptFlux repository model iPC815: Folate biosynthesis
Organism: an organism that the file does not name
1 reaction and 1 gene.

reaction | equation | compartment | EC | gene rule | PMID
Alkaline phosphatase | Dihydroneopterin monophosphate + H2O -> Dihydroneopterin + Phosphate | cytosol | 3.6.1, 3.6.1.- | YPO2298 | -